One subsystem of AGORA2 Acinetobacter baumannii SDF, a genome-scale metabolic model of Acinetobacter baumannii SDF, version 2.01: 4 reactions and 3 genes.

- D-Galactarate => 5-Dehydro-4-deoxy-D-glucarate + H2O in the cytosol. galactarate dehydratase (EC 4.2.1.42), encoded by Acinetobacter_baumannii_SDF__.RAST.CDS.1342.
- 5-Dehydro-4-deoxy-D-glucarate + H+ => 2,5-Dioxopentanoate + CO2 + H2O in the cytosol. 5-Dehydro-4-deoxy-D-glucarate hydro-lyase (decarboxylating), irreversible, encoded by Acinetobacter_baumannii_SDF__.RAST.CDS.1346.
- D-glucarate(2-) => 5-Dehydro-4-deoxy-D-glucarate + H2O in the cytosol. glucarate dehydratase (EC 4.2.1.40), encoded by Acinetobacter_baumannii_SDF__.RAST.CDS.1345.
- D-glucarate(2-) => 2-Dehydro-3-deoxy-D-glucarate + H2O in the cytosol. D-glucarate hydro-lyase (EC 4.2.1.40), encoded by Acinetobacter_baumannii_SDF__.RAST.CDS.1345.

Genes: Acinetobacter_baumannii_SDF__.RAST.CDS.1346, Acinetobacter_baumannii_SDF__.RAST.CDS.1342, Acinetobacter_baumannii_SDF__.RAST.CDS.1345

Subsystem: Ascorbate and aldarate metabolism